One subsystem of Path2Models BMID000000141335, a genome-scale metabolic model of Lactobacillus reuteri (strain JCM 1112): 1 reaction and 1 gene.
The model assigns no subsystems; reactions are grouped by the KEGG pathway of their KEGG reaction, so a group may be only a fragment of its pathway. Arrows are two-way because the pipeline did not curate directions.

- H(+) + beta-D-glucose 6-phosphate(2-) + ADP ⇌ ATP + D-glucopyranose in the intracellular. ATP:D-glucose 6-phosphotransferase (EC 2.7.1.1, 2.7.1.2), encoded by LAR_1139. KEGG R00299.

Subsystem: Butirosin and neomycin biosynthesis